Transport, Outer Membrane Porin in an organism or community that the file does not name
Subsystem of minimal_trustworthy_baseline_v1 (nk17111025-hub/ATCC23270-GEM), a genome-scale metabolic model of an organism or community that the file does not name. It holds 15 reactions.
The model file names no subsystems; reactions are grouped by the subsystem or pathway that their identifiers have in BiGG, VMH, KEGG or MetaCyc, so a group may be only a fragment of its pathway.

1. ca2 transport (citoplasm) (CA2tex), EC 3.6.3.8
   Ca [extracellular] ⇌ Ca [periplasm]

2. cu2 transport (CU2tex)
   Cu2 [extracellular] ⇌ Cu2 [periplasm]

3. fe2 transport (FE2tex)
   Fe2 [extracellular] ⇌ Fe2 [periplasm]

4. h2 transport (H2tex)
   H2 [periplasm] ⇌ H2 [extracellular]

5. h2o transport (H2Otex)
   H2O [extracellular] ⇌ H2O [periplasm]

6. h2s transport (H2Stex)
   H2S [periplasm] ⇌ H2S [extracellular]

7. k transport (Ktex)
   K [extracellular] ⇌ K [periplasm]

8. mg2 transport (MG2tex)
   Mg [extracellular] ⇌ Mg [periplasm]

9. 4hba transport (4HBAtex)
   4-Hydroxybenzyl_alcohol [periplasm] ⇌ 4-Hydroxybenzyl_alcohol [extracellular]

10. nh4 transport (NH4tex)
   NH4 [periplasm] ⇌ NH4 [extracellular]

11. o2 transport (O2tex)
   O2 [extracellular] ⇌ O2 [periplasm]

12. ppt transport (PPTtex)
   Phosphonate [periplasm] ⇌ Phosphonate [extracellular]

13. so4 transport (SO4tex)
   Sulfate [periplasm] ⇌ Sulfate [extracellular]

14. tsul transport (TSULtex)
   Thiosulfate [periplasm] ⇌ Thiosulfate [extracellular]

15. h transport (Htex)
   H+ [periplasm] ⇌ H+ [extracellular]